# Cardiolipin Biosynthesis CL(20:5(5Z,8Z,11Z,14Z,17Z)/18:2(9Z,12Z)/22:5(4Z,7Z,10Z,13Z,16Z)/22:5(7Z,10Z,13Z,16Z,19Z)) (SMP0704886)

Organism: Rattus norvegicus
Category: Metabolite Pathway / Metabolic

## Description
Cardiolipin (CL) is an important component of the inner mitochondrial membrane where it constitutes about 20% of the total lipid composition. It is essential for the optimal function of numerous enzymes that are involved in mitochondrial energy metabolism (Wikipedia). Cardiolipin biosynthesis occurs mainly in the mitochondria, but there also exists an alternative synthesis route for CDP-diacylglycerol that takes place in the endoplasmic reticulum. This second route may supplement this pathway. All membrane-localized enzymes are coloured dark green in the image. First, dihydroxyacetone phosphate (or glycerone phosphate) from glycolysis is used by the cytosolic enzyme glycerol-3-phosphate dehydrogenase [NAD(+)] to synthesize sn-glycerol 3-phosphate. Second, the mitochondrial outer membrane enzyme glycerol-3-phosphate acyltransferase esterifies an acyl-group to the sn-1 position of sn-glycerol 3-phosphate to form 1-acyl-sn-glycerol 3-phosphate (lysophosphatidic acid or LPA). Third, the enzyme 1-acyl-sn-glycerol-3-phosphate acyltransferase converts LPA into phosphatidic acid (PA or 1,2-diacyl-sn-glycerol 3-phosphate) by esterifying an acyl-group to the sn-2 position of the glycerol backbone. PA is then transferred to the inner mitochondrial membrane to continue cardiolipin synthesis. Fourth, magnesium-dependent phosphatidate cytidylyltransferase catalyzes the conversion of PA into CDP-diacylglycerol. Fifth, CDP-diacylglycerol--glycerol-3-phosphate 3-phosphatidyltransferase synthesizes phosphatidylglycerophosphate (PGP). Sixth, phosphatidylglycerophosphatase and protein-tyrosine phosphatase dephosphorylates PGP to form phosphatidylglycerol (PG). Last, cardiolipin synthase catalyzes the synthesis of cardiolipin by transferring a phosphatidyl group from a second CDP-diacylglycerol to PG. It requires a divalent metal cation cofactor.

## References
PMID 15057822, PMID 22673903, PMID 15489334, PMID 15632090